Nucleotide interconversion in Leuconostoc mesenteroides
Subsystem of Leuconostoc_mesenteroides_subsp_cremoris_ATCC_19254 (opencobra/cobratoolbox), a genome-scale metabolic model of Leuconostoc mesenteroides. It holds 53 reactions and 30 genes.

- Adenine + Water + proton → Hypoxanthine + Ammonium in the cytosol. adenine deaminase (EC 3.5.4.2), encoded by 586220.3.peg.1015.
- AMP + ATP ⇌ 2 ADP in the cytosol. Adenylate Kinase (EC 2.7.4.3), encoded by 586220.3.peg.1526.
- AMP + GTP ⇌ ADP + GDP in the cytosol. Adentylate Kinase (GTP) (EC 2.7.4.10, 2.7.4.4), encoded by 586220.3.peg.1526.
- ADPribose + Water → AMP + 2 proton + alpha-D-Ribose 5-phosphate in the cytosol. ADPribose Diphosphatase (EC 3.6.1.13), encoded by 586220.3.peg.993.
- L-aspartate(1-) + GTP + IMP → N6-(1,2-Dicarboxyethyl)-AMP + GDP + 2 proton + hydrogenphosphate in the cytosol. Adenylosuccinate Synthase (EC 6.3.4.4), encoded by 586220.3.peg.280.
- Water + adenosine 3,5-bismonophosphate(4-) → AMP + hydrogenphosphate in the cytosol. 3, 5-Bisphosphate Nucleotidase (EC 3.1.3.7, 3.1.3.97), no gene assigned.
- ATP + CMP ⇌ ADP + CDP in the cytosol. Cytidylate Kinase (CMP) (EC 2.7.4.14, 2.7.4.25), encoded by 586220.3.peg.46.
- AMP + CTP ⇌ ADP + CDP in the cytosol. adenylate kinase (CTP), encoded by 586220.3.peg.1526.
- ATP + CDP ⇌ ADP + CTP in the cytosol. Nucleoside-Diphosphate Kinase (ATP:CDP) (EC 2.7.4.6), encoded by 586220.3.peg.412.
- CTP + Reduced thioredoxin → dCTP + Water + Oxidized thioredoxin in the cytosol. ribonucleoside-triphosphate reductase (CTP) (EC 1.17.4.2), encoded by 586220.3.peg.360.
- AMP + dCTP ⇌ ADP + dCDP in the cytosol. adenylate kinase (dCTP), encoded by 586220.3.peg.1526.
- ATP + dCMP ⇌ ADP + dCDP in the cytosol. Cytidylate Kinase (dCMP) (EC 2.7.4.13, 2.7.4.14, 2.7.4.25), encoded by 586220.3.peg.46.
- ATP + dCDP ⇌ ADP + dCTP in the cytosol. Nucleoside-Diphosphate Kinase (ATP:dCDP) (EC 2.7.4.6), encoded by 586220.3.peg.412.
- CDP + Reduced thioredoxin → dCDP + Water + Oxidized thioredoxin in the cytosol. Ribonucleoside-Diphosphate Reductase (CDP) (EC 1.17.4.1), encoded by 586220.3.peg.1481 and 586220.3.peg.1482 and 586220.3.peg.1483.
- ATP + 2-deoxyadenosine → ADP + dAMP(2-) + proton in the cytosol. Deoxyadenosine Kinase (EC 2.7.1.145, 2.7.1.74, 2.7.1.76), encoded by 586220.3.peg.1443 or 586220.3.peg.585.
- ATP + dAMP(2-) ⇌ ADP + dADP in the cytosol. ATP:AMP Phosphotransferase Ec:2.7.4.11, encoded by 586220.3.peg.1526.
- AMP + dATP ⇌ ADP + dADP in the cytosol. adenylate kinase (dATP), encoded by 586220.3.peg.1526.
- dATP + GMP ⇌ dADP + GDP in the cytosol. guanylate kinase (GMPdATP) (EC 2.7.4.8), encoded by 586220.3.peg.1190 and 586220.3.peg.1307.
- ATP + dADP ⇌ ADP + dATP in the cytosol. Nucleoside-Diphosphate Kinase (ATP:dADP) (EC 2.7.4.6), encoded by 586220.3.peg.412.
- ATP + Deoxyuridine → ADP + dUMP + proton in the cytosol. Deoxyuridine Kinase (ATP:Deoxyuridine) (EC 2.7.1.145, 2.7.1.21), encoded by 586220.3.peg.1370.
- dUMP + 5,10-Methylenetetrahydrofolate → 7,8-Dihydrofolate + dTMP in the cytosol. Thymidylate Synthase (EC 2.1.1.45), encoded by 586220.3.peg.275 or 586220.3.peg.757.
- ATP + dTMP → ADP + dTDP in the cytosol. DTMP Kinase (EC 2.7.4.12, 2.7.4.13, 2.7.4.9), encoded by 586220.3.peg.1457.
- AMP + dTTP ⇌ ADP + dTDP in the cytosol. adenylate kinase (dTTP), encoded by 586220.3.peg.1526.
- ATP + dTDP ⇌ ADP + dTTP in the cytosol. Nucleoside-Diphosphate Kinase (ATP:dTDP) (EC 2.7.4.6), encoded by 586220.3.peg.412.
- ATP + dUMP ⇌ ADP + dUDP in the cytosol. ATP:dUMP Phosphotransferase, encoded by 586220.3.peg.543.
- AMP + dUTP ⇌ ADP + dUDP in the cytosol. adenylate kinase (dUTP), encoded by 586220.3.peg.1526.
- ATP + dUDP ⇌ ADP + dUTP in the cytosol. Nucleoside-Diphosphate Kinase (ATP:dUDP) (EC 2.7.4.6), encoded by 586220.3.peg.412.
- Guanosine + Water → Guanine + D-ribose in the cytosol. Guanosine ribohydrolase (EC 3.2.2.1, 3.2.2.8), encoded by 586220.3.peg.1440 or 586220.3.peg.860 or (586220.3.peg.895 and 586220.3.peg.896 and 586220.3.peg.897).
- Water + IMP + Nicotinamide adenine dinucleotide → proton + Nicotinamide adenine dinucleotide - reduced + Xanthosine 5-phosphate in the cytosol. IMP Dehydrogenase (EC 1.1.1.205), encoded by 586220.3.peg.1050 or 586220.3.peg.1051.
- ATP + L-glutamine + Water + Xanthosine 5-phosphate → AMP + L-glutamate(1-) + GMP + 2 proton + Diphosphate in the cytosol. GMP Synthase (EC 6.3.5.2), encoded by 586220.3.peg.1049.
- ATP + GMP ⇌ ADP + GDP in the cytosol. Guanylate Kinase (GMP:ATP) (EC 2.7.4.8), encoded by 586220.3.peg.1190 and 586220.3.peg.1307.
- Water + Inosine → Hypoxanthine + D-ribose in the cytosol. Inosine hydrolase (EC 3.2.2.1, 3.2.2.2, 3.2.2.8), encoded by 586220.3.peg.1440 or 586220.3.peg.860 or (586220.3.peg.895 and 586220.3.peg.896 and 586220.3.peg.897).
- ATP + GDP ⇌ ADP + GTP in the cytosol. Nucleoside-Diphosphate Kinase (ATP:GDP) (EC 2.7.4.6), encoded by 586220.3.peg.412.
- ATP + UDP ⇌ ADP + UTP in the cytosol. Nucleoside-Diphosphate Kinase (ATP:UDP) (EC 2.7.4.6), encoded by 586220.3.peg.412.
- ATP + Ammonium + UTP → ADP + CTP + 2 proton + hydrogenphosphate in the cytosol. CTP Synthase (NH3) (EC 6.3.4.2), encoded by 586220.3.peg.686.
- Reduced thioredoxin + UTP → dUTP + Water + Oxidized thioredoxin in the cytosol. ribonucleoside-triphosphate reductase (UTP) (EC 1.17.4.2), encoded by 586220.3.peg.360.
- AMP + UTP ⇌ ADP + UDP in the cytosol. Uridine triphosphate:AMP phosphotransferase, encoded by 586220.3.peg.1526.
- ADP + Reduced thioredoxin → dADP + Water + Oxidized thioredoxin in the cytosol. Ribonucleoside-Diphosphate Reductase (ADP) (EC 1.17.4.1), encoded by 586220.3.peg.1481 and 586220.3.peg.1482 and 586220.3.peg.1483.
- GDP + Reduced thioredoxin → dGDP + Water + Oxidized thioredoxin in the cytosol. Ribonucleoside-Diphosphate Reductase (GDP) (EC 1.17.4.1), encoded by 586220.3.peg.1481 and 586220.3.peg.1482 and 586220.3.peg.1483.
- AMP + dGTP ⇌ ADP + dGDP in the cytosol. adenylate kinase (dGTP), encoded by 586220.3.peg.1526.
- ATP + dGMP ⇌ ADP + dGDP in the cytosol. Deoxyguanylate Kinase (dGMP:ATP) (EC 2.7.4.12, 2.7.4.13, 2.7.4.8), encoded by 586220.3.peg.1190 and 586220.3.peg.1307.
- ATP + dGDP ⇌ ADP + dGTP in the cytosol. Nucleoside-Diphosphate Kinase (ATP:dGDP) (EC 2.7.4.6), encoded by 586220.3.peg.412.
- dGTP + Water → Deoxyguanosine + triphosphate(5-) in the cytosol. Nucleoside triphosphate tripolyhydrolase (EC 3.1.5.1), encoded by 586220.3.peg.692.
- ATP + Deoxyguanosine → ADP + dGMP + proton in the cytosol. ATP:Deoxyguanosine 5-Phosphotransferase, encoded by 586220.3.peg.1443 or 586220.3.peg.585.
- AMP + triphosphate(5-) ⇌ ADP + Diphosphate in the cytosol. adenylate kinase (Inorganic triphosphate) (EC 2.7.4.3), encoded by 586220.3.peg.1526.
- Reduced thioredoxin + UDP → dUDP + Water + Oxidized thioredoxin in the cytosol. Ribonucleoside-Diphosphate Reductase (UDP) (EC 1.17.4.1), encoded by 586220.3.peg.1481 and 586220.3.peg.1482 and 586220.3.peg.1483.
- ATP + Reduced thioredoxin → dATP + Water + Oxidized thioredoxin in the cytosol. ribonucleoside-triphosphate reductase (ATP) (EC 1.17.4.2), encoded by 586220.3.peg.360.
- GTP + Reduced thioredoxin → dGTP + Water + Oxidized thioredoxin in the cytosol. ribonucleoside-triphosphate reductase (GTP) (EC 1.17.4.2), encoded by 586220.3.peg.360.
- ATP + Thymidine → ADP + dTMP + proton in the cytosol. Thymidine Kinase (ATP:Thymidine) (EC 2.7.1.145, 2.7.1.21), encoded by 586220.3.peg.1370.
- ATP + UMP ⇌ ADP + UDP in the cytosol. UMP Kinase (EC 2.7.4.14, 2.7.4.22, 2.7.4.4), encoded by 586220.3.peg..
- Water + xanthosine → D-ribose + Xanthine in the cytosol. Xanthosine hydrolase (EC 3.2.2.1), encoded by 586220.3.peg.1440 or 586220.3.peg.860 or (586220.3.peg.895 and 586220.3.peg.896 and 586220.3.peg.897).
- Cytidine + ITP(3-) → CMP + proton + IDP(3-) in the cytosol. ITPcytidine 5-phosphotransferase, encoded by 586220.3.peg.46.
- ATP + IDP(3-) ⇌ ADP + ITP(3-) in the cytosol. Nucleoside-Diphosphate Kinase (ATP:IDP) (EC 2.7.4.6), encoded by 586220.3.peg.412.

Genes: 586220.3.peg.1015, 586220.3.peg.1526, 586220.3.peg.993, 586220.3.peg.280, 586220.3.peg.686, 586220.3.peg.46, 586220.3.peg.1443, 586220.3.peg.585, 586220.3.peg.1190, 586220.3.peg.1307, 586220.3.peg.1457, 586220.3.peg.1370, 586220.3.peg.1049, 586220.3.peg.1440, 586220.3.peg.860, 586220.3.peg.895, 586220.3.peg.896, 586220.3.peg.897, 586220.3.peg.1050, 586220.3.peg.1051, 586220.3.peg.412, 586220.3.peg.692, 586220.3.peg.1481, 586220.3.peg.1482, 586220.3.peg.1483, 586220.3.peg.360, 586220.3.peg.275, 586220.3.peg.757, 586220.3.peg., 586220.3.peg.543